AGORA 1.03 Varibaculum cambriense DSM 15806: Arginine and proline metabolism
Organism: Varibaculum cambriense DSM 15806
18 reactions and 11 genes.

reaction | equation | compartment | EC | gene rule | PMID
1P4H2CBXLAH: 1-Pyrroline-4-hydroxy-2-carboxylate aminohydrolase (decyclizing) | 1-Pyrroline-4-hydroxy-2-carboxylate + Water + proton <=> 2,5-Dioxopentanoate + Ammonium | cytosol | - | g.207318.CDS.1117 | -
ACOCT: N-acetylornithine carbamoyltransferase | N(2)-acetyl-L-ornithine + Carbamoyl phosphate => N-Acetyl-L-citrulline + hydrogenphosphate | cytosol | - | g.207318.CDS.1309 | -
ACOTA: acetylornithine transaminase | N(2)-acetyl-L-ornithine + 2-Oxoglutarate <=> 2-acetamido-5-oxopentanoate + L-glutamate(1-) | cytosol | 2.6.1.11 | g.207318.CDS.1394 | -
ORNTAC: ornithine transacetylase | N(2)-acetyl-L-ornithine + L-glutamate(1-) <=> N-acetyl-L-glutamate(2-) + Ornithine | cytosol | 2.3.1.35 | g.207318.CDS.1407 | -
ACGK: acetylglutamate kinase | N-acetyl-L-glutamate(2-) + ATP => N-acetyl-L-gamma-glutamyl phosphate(3-) + ADP | cytosol | 2.7.2.8 | g.207318.CDS.1152 or g.207318.CDS.1152 | -
HYPSUCORNS: putative succinylornthine synthesis (hypothetical reaction) | Ornithine + Succinate => Water + N2-Succinyl-L-ornithine | cytosol | - | - | -
SUCORNTC: N-succinyl-L-ornithine transcarbamylase | Carbamoyl phosphate + N2-Succinyl-L-ornithine => hydrogenphosphate + N-succinyl-L-citrulline | cytosol | - | - | -
SUCCITRDSs: N-succinyl-L-citrulline desuccinylase (spontaneous) | Water + N-succinyl-L-citrulline => L-citrulline + proton + Succinate | cytosol | - | - | -
ARGDA: Arginine deiminase | L-argininium(1+) + Water => L-citrulline + Ammonium | cytosol | - | g.207318.CDS.473 or g.207318.CDS.473 | -
EHGLAT: L-Erythro-4-Hydroxyglutamate:2-Oxoglutarate Aminotransferase | 2-Oxoglutarate + erythro-4-hydroxy-L-glutamate(1-) => 4-hydroxy-2-oxoglutarate(2-) + L-glutamate(1-) | cytosol | 2.6.1.23 | g.207318.CDS.676 | -
GGGABADr: gamma-glutamyl-gamma aminobutyric acid dehydrogenase | gamma-glutamyl-gamma-butyraldehyde + Water + Nicotinamide adenine dinucleotide phosphate <=> gamma-glutamyl-gamma aminobutyric acid + 2 proton + Nicotinamide adenine dinucleotide phosphate - reduced | cytosol | 1.2.1.- | g.207318.CDS.1624 | -
GGGABARr: Gamma-glutamyl-gamma aminobutyric acid dehydrogenase, NAD | gamma-glutamyl-gamma-butyraldehyde + Water + Nicotinamide adenine dinucleotide <=> gamma-glutamyl-gamma aminobutyric acid + 2 proton + Nicotinamide adenine dinucleotide - reduced | cytosol | - | g.207318.CDS.1624 | -
MTAN: methylthioadenosine nucleosidase | 5-Methylthioadenosine + Water => 5-Methylthio-D-ribose + Adenine | cytosol | 3.2.2.16, 3.2.2.9 | g.207318.CDS.691 and g.207318.CDS.691 | -
P5CRyr: L-ProlineNADP+ 5-oxidoreductase | Nicotinamide adenine dinucleotide phosphate + L-proline <=> 1-Pyrroline-5-carboxylate + 2 proton + Nicotinamide adenine dinucleotide phosphate - reduced | cytosol | - | g.207318.CDS.1413 | -
PRO1x: L-ProlineNAD+ 5-Oxidoreductase | Nicotinamide adenine dinucleotide + L-proline => 1-Pyrroline-5-carboxylate + 2 proton + Nicotinamide adenine dinucleotide - reduced | cytosol | 1.5.1.2, 1.5.99.8 | g.207318.CDS.1413 | -
PROD2: Proline Dehydrogenase | Flavin adenine dinucleotide oxidized + L-proline => 1-Pyrroline-5-carboxylate + Flavin adenine dinucleotide reduced + proton | cytosol | 1.5.-.-, 1.5.99.8 | g.207318.CDS.135 | -
PROD3: Proline dehydrogenase (trans-4-Hydroxy-L-proline) | trans-4-hydroxy-L-proline + Flavin adenine dinucleotide oxidized <=> L-1-Pyrroline-3-hydroxy-5-carboxylate + Flavin adenine dinucleotide reduced + proton | cytosol | - | g.207318.CDS.135 | -
SADH: Succinylarginine dihydrolase | 2 Water + 2 proton + N2-Succinyl-L-arginine => carbon dioxide + 2 Ammonium + N2-Succinyl-L-ornithine | cytosol | 3.5.3.23 | g.207318.CDS.473 | -

Genes: g.207318.CDS.1117, g.207318.CDS.1152, g.207318.CDS.1309, g.207318.CDS.1394, g.207318.CDS.473, g.207318.CDS.676, g.207318.CDS.1624, g.207318.CDS.691, g.207318.CDS.1407, g.207318.CDS.1413, g.207318.CDS.135